AGORA 1.03 Streptococcus sp. 2_1_36FAA: Cell wall biosynthesis
Organism: Streptococcus sp. 2_1_36FAA
42 reactions and 21 genes.

1. D-alanine-polyphosphoribitol ligase (ALAPGPL)
   45 D-alanine + 45 ATP + Prenol-45n teichoic acid → 45 AMP + 45 H2O + 45 Diphosphate + Prenol-45n teichoic acid-alanine substituted  (cytosol)
   Genes: 469609.3.peg.73 and 469609.3.peg.74 and 469609.3.peg.75 and 469609.3.peg.76

2. N-acetylmuramoyl-L-alanine amidase (AMAA), EC 3.5.1.28
   N-Acetyl-D-muramoyl-L-alanine + H2O → N-Acetyl-D-muramoate + L-alanine  (cytosol)
   Genes: 469609.3.peg.1044

3. UDP-N-acetylmuramoyl-L-alanine synthetase (UAMAS), EC 6.3.2.8
   L-alanine + ATP + UDP-N-acetylmuramate → ADP + H+ + phosphate + UDP-N-acetylmuramoyl-L-alanine  (cytosol)
   Genes: 469609.3.peg.523

4. UDP-N-acetylmuramoyl-L-alanyl-D-glutamate synthetase (UAMAGS), EC 6.3.2.9
   ATP + D-Glutamate + UDP-N-acetylmuramoyl-L-alanine → ADP + H+ + phosphate + UDP-N-acetylmuramoyl-L-alanyl-D-glutamate  (cytosol)
   Genes: 469609.3.peg.1131

5. UDP-N-acetylmuramoyl-L-alanyl-D-glutamyl-meso-2,6-diaminopimelate synthetase (UAAGDS), EC 6.3.2.13
   meso-2,6-Diaminoheptanedioate + ATP + UDP-N-acetylmuramoyl-L-alanyl-D-glutamate → ADP + H+ + phosphate + UDP-N-acetylmuramoyl-L-alanyl-D-gamma-glutamyl-meso-2,6-diaminopimelate  (cytosol)

6. UDP-N-acetylmuramoyl-L-alanyl-D-glutamyl-meso-2,6-diaminopimeloyl-D-alanyl-D-alanine synthetase (UGMDDS), EC 6.3.2.10
   D-Alanyl-D-alanine + ATP + UDP-N-acetylmuramoyl-L-alanyl-D-gamma-glutamyl-meso-2,6-diaminopimelate → ADP + H+ + phosphate + UDP-N-acetylmuramoyl-L-alanyl-D-glutamyl-meso-2,6-diaminopimeloyl-D-alanyl-D-alanine  (cytosol)
   Genes: 469609.3.peg.1410

7. phospho-N-acetylmuramoyl-pentapeptide-transferase (meso-2,6-diaminopimelate) (PAPPT3), EC 2.7.8.13
   Undecaprenyl phosphate + UDP-N-acetylmuramoyl-L-alanyl-D-glutamyl-meso-2,6-diaminopimeloyl-D-alanyl-D-alanine → Undecaprenyl-diphospho-N-acetylmuramoyl-L-alanyl-D-glutamyl-meso-2,6-diaminopimeloyl-D-alanyl-D-alanine + UMP  (cytosol)
   Genes: 469609.3.peg.573

8. UDP-N-acetylglucosamine-N-acetylmuramyl-(pentapeptide)pyrophosphoryl-undecaprenol N-acetylglucosamine transferase (UAGPT3), EC 2.4.1.227
   UDP-N-acetyl-alpha-D-glucosamine(2-) + Undecaprenyl-diphospho-N-acetylmuramoyl-L-alanyl-D-glutamyl-meso-2,6-diaminopimeloyl-D-alanyl-D-alanine → H+ + Undecaprenyl-diphospho-N-acetylmuramoyl-(N-acetylglucosamine)-L-ala-D-glu-meso-2,6-diaminopimeloyl-D-ala-D-ala + UDP  (cytosol)
   Genes: 469609.3.peg.1130

9. glutamine synthetase (uaagmda) (GLNSP3), EC 6.3.1.2
   ATP + Ammonium + Undecaprenyl-diphospho-N-acetylmuramoyl-(N-acetylglucosamine)-L-ala-D-glu-meso-2,6-diaminopimeloyl-D-ala-D-ala → ADP + H+ + phosphate + Undecaprenyl-diphospho-N-acetylmuramoyl-(N-acetylglucosamine)-L-alanyl-D-glutaminyl-meso-2,6-diaminopimeloyl-D-alanyl-D-alanine  (cytosol)
   Genes: 469609.3.peg.225

10. Peptidoglycan subunit synthesis (PEPGLY)
   Peptidoglycan polymer (n-1 subunits) + H+ + Undecaprenyl-diphospho-N-acetylmuramoyl-(N-acetylglucosamine)-L-ala-D-glu-meso-2,6-diaminopimeloyl-D-ala-D-ala → Peptidoglycan polymer (n subunits) + CO2 + Undecaprenyl diphosphate  (cytosol)
   Genes: 469609.3.peg.1986 or 469609.3.peg.2123 or 469609.3.peg.583

11. undecaprenyl-diphosphatase (UDCPDP)
   H2O + Undecaprenyl diphosphate → H+ + phosphate + Undecaprenyl phosphate  (cytosol)
   Genes: 469609.3.peg.1667

12. UDP-N-acetylglucosamine:undecaprenylphosphate N-acetylglucosamine -1-phosphate transferase (ACGAMT)
   UDP-N-acetyl-alpha-D-glucosamine(2-) + Undecaprenyl phosphate → UMP + Undecaprenyl diphospho N-acetyl-glucosamine  (cytosol)
   Genes: 469609.3.peg.1665

13. phospho-N-acetylmuramoyl-pentapeptide-transferase (gamma-glutamate) (PAPPT2), EC 2.7.8.13
   UDP-N-acetylmuramoyl-L-alanyl-gamma-D-glutamyl-L-lysyl-D-alanyl-D-alanine + Undecaprenyl phosphate → Undecaprenyl-diphospho-N-acetylmuramoyl-L-alanyl-gamma-D-glutamyl-L-lysyl-D-alanyl-D-alanine + UMP  (cytosol)
   Genes: 469609.3.peg.573

14. UDP-N-acetylglucosamine-N-acetylmuramyl-(pentapeptide)pyrophosphoryl-undecaprenol N-acetylglucosamine transferase (UAGPT2), EC 2.4.1.227
   Undecaprenyl-diphospho-N-acetylmuramoyl-L-alanyl-gamma-D-glutamyl-L-lysyl-D-alanyl-D-alanine + UDP-N-acetyl-alpha-D-glucosamine(2-) → H+ + Undecaprenyl-diphospho-N-acetylmuramoyl-(N-acetylglucosamine)-L-alanyl-gamma-D-glutamyl-L-lysyl-D-alanyl-D-alanine + UDP  (cytosol)
   Genes: 469609.3.peg.1130

15. glutamine synthetase (uaaGgla) (GLNSP2), EC 6.3.1.2, 6.3.5.-
   ATP + Ammonium + Undecaprenyl-diphospho-N-acetylmuramoyl-(N-acetylglucosamine)-L-alanyl-gamma-D-glutamyl-L-lysyl-D-alanyl-D-alanine → ADP + H+ + phosphate + Undecaprenyl-diphospho-N-acetylmuramoyl-(N-acetylglucosamine)-L-alanyl-D-isoglutaminyl-L-lysyl-D-alanyl-D-alanine  (cytosol)
   Genes: 469609.3.peg.225

16. glucosamine-1-phosphate N-acetyltransferase (G1PACT), EC 2.3.1.157, 2.3.1.4
   Acetyl-CoA + D-Glucosamine 1-phosphate → N-Acetyl-D-glucosamine 1-phosphate + CoA + H+  (cytosol)
   Genes: 469609.3.peg.1432

17. glutamine synthetase (uaaAgld) (GLNSP1), EC 6.3.1.2
   ATP + Ammonium + Undecaprenyl-diphospho-N-acetylmuramoyl-(N-acetylglucosamine)-L-alanyl-D-glutamyl-L-lysyl-D-alanyl-D-alanine → ADP + H+ + phosphate + Undecaprenyl-diphospho-N-acetylmuramoyl-(N-acetylglucosamine)-L-alanyl-D-glutaminyl-L-lysyl-D-alanyl-D-alanine  (cytosol)
   Genes: 469609.3.peg.225

18. Hexadecanoyl(palmitoyl)-glycerol-3-phosphate O-acyltransferase (HDG3PACT)
   Glycerol 3-phosphate + fa6coa,Iso-C16:0 CoA Isohexadecanoyl-CoA ⇌ 1-hexadecanoyl-sn-glycerol 3-phosphate + CoA  (cytosol)
   Genes: 469609.3.peg.46

19. phosphoglucosamine mutase (PGAMT), EC 5.4.2.10
   D-Glucosamine 1-phosphate ⇌ D-Glucosamine 6-phosphate  (cytosol)
   Genes: 469609.3.peg.918

20. Stearoyl-glycerol-3-phosphate O-acyltransferase (SGAT)
   Glycerol 3-phosphate + Stearoyl-CoA (n-C18:0CoA) → 1-octadecanoyl-sn-glycerol 3-phosphate + CoA  (cytosol)
   Genes: 469609.3.peg.46

21. Tetradecanoyl-CoA(myristoyl)-glycerol-3-phosphate O-acyltransferase (TDG3PACT)
   Glycerol 3-phosphate + Tetradecanoyl-CoA (n-C14:0CoA) ⇌ 1-tetradecanoyl-sn-glycerol 3-phosphate + CoA  (cytosol)
   Genes: 469609.3.peg.46

22. DTDP-4-Dehydrorhamnose 3, 5-Epimerase (TDPDRE), EC 5.1.3.13
   dTDP-4-dehydro-6-deoxy-alpha-D-glucose(2-) → dTDP-4-dehydro-6-deoxy-L-mannose(2-)  (cytosol)
   Genes: 469609.3.peg.804

23. Myristoyl-lipoteichoic acid synthesis n=24 unlinked D-alanine substituted (TECA3S140)
   24 D-alanine + 24 ATP + Myristoyllipoteichoic acid (n=24), linked, unsubstituted → 24 AMP + 24 H2O + Myristoyllipoteichoic acid (n=24), linked, D-alanine substituted + 24 Diphosphate  (cytosol)
   Genes: 469609.3.peg.76

24. Palmitoyl-lipoteichoic acid synthesis n=24 unlinked D-alanine substituted (TECA3S160)
   24 D-alanine + 24 ATP + Palmitoyllipoteichoic acid (n=24), linked, unsubstituted → 24 AMP + 24 H2O + Palmitoyllipoteichoic acid (n=24), linked, D-alanine substituted + 24 Diphosphate  (cytosol)
   Genes: 469609.3.peg.76

25. Stearoyl-lipoteichoic acid synthesis n=24 unlinked D-alanine substituted (TECA3S180)
   24 D-alanine + 24 ATP + Stearoyllipoteichoic acid (n=24), linked, unsubstituted → 24 AMP + 24 H2O + 24 Diphosphate + Stearoyllipoteichoic acid (n=24), linked, D-alanine substituted  (cytosol)
   Genes: 469609.3.peg.76

26. Anteisopentadecanoyl-lipoteichoic acid synthesis n=24 unlinked D-alanine substituted (TECA3SAI15)
   Anteisopentadecanoyllipoteichoic acid (n=24), linked, unsubstituted + 24 D-alanine + 24 ATP → Anteisopentadecanoyllipoteichoic acid (n=24), linked, D-alanine substituted + 24 AMP + 24 H2O + 24 Diphosphate  (cytosol)
   Genes: 469609.3.peg.76

27. Anteisoheptadecanoyl-lipoteichoic acid synthesis n=24 unlinked D-alanine substituted (TECA3SAI17)
   Anteisoheptadecanoyllipoteichoic acid (n=24), linked, unsubstituted + 24 D-alanine + 24 ATP → Anteisoheptadecanoyllipoteichoic acid (n=24), linked, D-alanine substituted + 24 AMP + 24 H2O + 24 Diphosphate  (cytosol)
   Genes: 469609.3.peg.76

28. Isotetradecanoyl-lipoteichoic acid synthesis n=24 unlinked D-alanine substituted (TECA3SI14)
   24 D-alanine + 24 ATP + Isotetradecanoyllipoteichoic acid (n=24), linked, unsubstituted → 24 AMP + 24 H2O + Isotetradecanoyllipoteichoic acid (n=24), linked, D-alanine substituted + 24 Diphosphate  (cytosol)
   Genes: 469609.3.peg.76

29. Isopentadecanoyl-lipoteichoic acid synthesis n=24 unlinked D-alanine substituted (TECA3SI15)
   24 D-alanine + 24 ATP + Isopentadecanoyllipoteichoic acid (n=24), linked, unsubstituted → 24 AMP + 24 H2O + Isopentadecanoyllipoteichoic acid (n=24), linked, D-alanine substituted + 24 Diphosphate  (cytosol)
   Genes: 469609.3.peg.76

30. Isohexadecanoyl-lipoteichoic acid synthesis n=24 unlinked D-alanine substituted (TECA3SI16)
   24 D-alanine + 24 ATP + Isohexadecanoyllipoteichoic acid (n=24), linked, unsubstituted → 24 AMP + 24 H2O + Isohexadecanoyllipoteichoic acid (n=24), linked, D-alanine substituted + 24 Diphosphate  (cytosol)
   Genes: 469609.3.peg.76

31. Isoheptadecanoyl-lipoteichoic acid synthesis n=24 unlinked D-alanine substituted (TECA3SI17)
   24 D-alanine + 24 ATP + Isoheptadecanoyllipoteichoic acid (n=24), linked, unsubstituted → 24 AMP + 24 H2O + Isoheptadecanoyllipoteichoic acid (n=24), linked, D-alanine substituted + 24 Diphosphate  (cytosol)
   Genes: 469609.3.peg.76

32. myristoyl-lipoteichoic acid synthesis (n=24), linked, N-acetylglucosamine substituted (TECA5S140)
   Myristoyllipoteichoic acid (n=24), linked, unsubstituted + 24 UDP-N-acetyl-alpha-D-glucosamine(2-) ⇌ 24 H+ + Myristoyllipoteichoic acid (n=24), linked, N-acetyl-D-glucosamine + 24 UDP  (cytosol)
   Genes: 469609.3.peg.1665

33. palmitoyl-lipoteichoic acid synthesis (n=24), linked, N-acetylglucosamine substituted (TECA5S160)
   Palmitoyllipoteichoic acid (n=24), linked, unsubstituted + 24 UDP-N-acetyl-alpha-D-glucosamine(2-) ⇌ 24 H+ + Palmitoyllipoteichoic acid (n=24), linked, N-acetyl-D-glucosamine + 24 UDP  (cytosol)
   Genes: 469609.3.peg.1665

34. stearoyl-lipoteichoic acid synthesis (n=24), linked, N-acetylglucosamine substituted (TECA5S180)
   Stearoyllipoteichoic acid (n=24), linked, unsubstituted + 24 UDP-N-acetyl-alpha-D-glucosamine(2-) ⇌ 24 H+ + Stearoyllipoteichoic acid (n=24), linked, N-acetyl-D-glucosamine + 24 UDP  (cytosol)
   Genes: 469609.3.peg.1665

35. anteisopentadecanoyl-lipoteichoic acid synthesis (n=24), linked, N-acetylglucosamine substituted (TECA5SAI15)
   Anteisopentadecanoyllipoteichoic acid (n=24), linked, unsubstituted + 24 UDP-N-acetyl-alpha-D-glucosamine(2-) ⇌ Anteisopentadecanoyllipoteichoic acid (n=24), linked, N-acetyl-D-glucosamine + 24 H+ + 24 UDP  (cytosol)
   Genes: 469609.3.peg.1665

36. anteisoheptadecanoyl-lipoteichoic acid synthesis (n=24), linked, N-acetylglucosamine substituted (TECA5SAI17)
   Anteisoheptadecanoyllipoteichoic acid (n=24), linked, unsubstituted + 24 UDP-N-acetyl-alpha-D-glucosamine(2-) ⇌ Anteisoheptadecanoyllipoteichoic acid (n=24), linked, N-acetyl-D-glucosamine + 24 H+ + 24 UDP  (cytosol)
   Genes: 469609.3.peg.1665

37. isotetradecanoyl-lipoteichoic acid synthesis (n=24), linked, N-acetylglucosamine substituted (TECA5SI14)
   Isotetradecanoyllipoteichoic acid (n=24), linked, unsubstituted + 24 UDP-N-acetyl-alpha-D-glucosamine(2-) ⇌ 24 H+ + Isotetradecanoyllipoteichoic acid (n=24), linked, N-acetyl-D-glucosamine + 24 UDP  (cytosol)
   Genes: 469609.3.peg.1665

38. isopentadecanoyl-lipoteichoic acid synthesis (n=24), linked, N-acetylglucosamine substituted (TECA5SI15)
   Isopentadecanoyllipoteichoic acid (n=24), linked, unsubstituted + 24 UDP-N-acetyl-alpha-D-glucosamine(2-) ⇌ 24 H+ + Isopentadecanoyllipoteichoic acid (n=24), linked, N-acetyl-D-glucosamine + 24 UDP  (cytosol)
   Genes: 469609.3.peg.1665

39. isohexadecanoyl-lipoteichoic acid synthesis (n=24), linked, N-acetylglucosamine substituted (TECA5SI16)
   Isohexadecanoyllipoteichoic acid (n=24), linked, unsubstituted + 24 UDP-N-acetyl-alpha-D-glucosamine(2-) ⇌ 24 H+ + Isohexadecanoyllipoteichoic acid (n=24), linked, N-acetyl-D-glucosamine + 24 UDP  (cytosol)
   Genes: 469609.3.peg.1665

40. isoheptadecanoyl-lipoteichoic acid synthesis (n=24), linked, N-acetylglucosamine substituted (TECA5SI17)
   Isoheptadecanoyllipoteichoic acid (n=24), linked, unsubstituted + 24 UDP-N-acetyl-alpha-D-glucosamine(2-) ⇌ 24 H+ + Isoheptadecanoyllipoteichoic acid (n=24), linked, N-acetyl-D-glucosamine + 24 UDP  (cytosol)
   Genes: 469609.3.peg.1665

41. UDP-N-acetylenolpyruvoylglucosamine reductase (UAPGR), EC 1.3.1.98
   H+ + NADPH + UDP-N-acetyl-3-O-(1-carboxyvinyl)-D-glucosamine → NADP+ + UDP-N-acetylmuramate  (cytosol)
   Genes: 469609.3.peg.997

42. Undecaprenyl diphosphate synthase (UDCPDPS), EC 2.5.1, 2.5.1.31, 2.5.1.
   Farnesyl diphosphate + 8 Isopentenyl diphosphate → 8 Diphosphate + Undecaprenyl diphosphate  (cytosol)

Genes: 469609.3.peg.1665, 469609.3.peg.73, 469609.3.peg.74, 469609.3.peg.75, 469609.3.peg.76, 469609.3.peg.1044, 469609.3.peg.1432, 469609.3.peg.225, 469609.3.peg.46, 469609.3.peg.573, 469609.3.peg.1986, 469609.3.peg.2123, 469609.3.peg.583, 469609.3.peg.918, 469609.3.peg.804, 469609.3.peg.1130, 469609.3.peg.1131, 469609.3.peg.523, 469609.3.peg.997, 469609.3.peg.1667, 469609.3.peg.1410